Alanine, aspartate and glutamate metabolism in Bartonella henselae
Subsystem of 38323.36 (emmamglass/PATHGENN), a genome-scale metabolic model of Bartonella henselae. It holds 10 reactions and 11 genes.
The model file names no subsystems; reactions are grouped by the subsystem or pathway that their identifiers have in BiGG, VMH, KEGG or MetaCyc, so a group may be only a fragment of its pathway.
Gene identifiers with a prefix, such as hgn:E6W36_08880, appear to be sequence matches in KEGG and can belong to other species.

reaction | equation | compartment | EC | gene rule | PMID
2-Oxosuccinamate amidohydrolase | 2-Oxosuccinamate + H2O ⇌ Oxaloacetate + NH3 | cytosol | 3.5.1.-, 3.5.1.3 | hgn:E6W36_08880 | -
2-oxoglutarate-glutamate aminotransferase | L-Aspartate + 2-Oxoglutarate ⇌ L-Glutamate + Oxaloacetate | cytosol | 2.6.1.1 | bhe:BH11640 | -
Glutamate-Ammonia Ligase | ATP + NH3 + L-Glutamate → ADP + Phosphate + L-Glutamine + H+ | cytosol | 6.3.1.2 | bhe:BH03890 or bhe:BH10160 | -
Glucosamine--Fructose-6-Phosphate Aminotransferase (Isomerizing) | L-Glutamine + D-fructose-6-phosphate ⇌ L-Glutamate + D-Glucosamine phosphate | cytosol | 2.6.1.16 | bhe:BH09920 | -
L-Glutamate:NAD+ oxidoreductase (deaminating) | H2O + NAD + L-Glutamate ⇌ NADH + NH3 + 2-Oxoglutarate + H+ | cytosol | 1.4.1.2, 1.4.1.3, 1.4.1.4 | bhe:BH16060 | -
2-Oxoglutaramate amidohydrolase | 2-Oxoglutaramate + H2O ⇌ NH3 + 2-Oxoglutarate | cytosol | 3.5.1.-, 3.5.1.111, 3.5.1.3 | hgn:E6W36_08880 | -
GLUN | H2O + L-Glutamine → NH3 + L-Glutamate | cytosol | 3.5.1.2, 3.5.1.38, 6.3.5.4 | haxi:HAALTHF_04080n or bhe:BH11590 or bhe:BH11620 | -
ASNN | L-Asparagine + H2O → NH3 + L-Aspartate | cytosol | 3.5.1.1, 3.5.1.38 | bhe:BH02060 | -
ARGSS | Citrulline + ATP + L-Aspartate → L-Argininosuccinate + PPi + AMP + 2 H+ | cytosol | 6.3.4.5 | bvn:BVwin_00210 | -
2-(Nomega-L-Arginino)Succinate Arginine-Lyase (Fumarate-Forming) | L-Argininosuccinate ⇌ L-Arginine + Fumarate | cytosol | 4.3.2.1 | - | -

Genes: hgn:E6W36_08880, bhe:BH11640, bhe:BH03890, bhe:BH10160, bhe:BH02060, bhe:BH09920, haxi:HAALTHF_04080n, bhe:BH11590, bhe:BH11620, bvn:BVwin_00210, bhe:BH16060